One subsystem of Lactobacillus aquaticus DSM 21051 (Tjmoutinho/Lactobacillus), a genome-scale metabolic model of Liquorilactobacillus aquaticus DSM 21051: 13 reactions and 9 genes.
The model file names no subsystems; reactions are grouped by the subsystem or pathway that their identifiers have in BiGG, VMH, KEGG or MetaCyc, so a group may be only a fragment of its pathway.

- CoA + apo-ACP <-> Adenosine 3-5-bisphosphate + ACP in the cytosol. CoA:apo-[acyl-carrier-protein] pantetheinephosphotransferase (EC 2.7.8.-, 2.7.8.7), encoded by 1423725_._3_._peg_._1183.
- ATP + PAN <-> ADP + H+ + 4-phosphopantothenate in the cytosol. ATP:pantothenate 4'-phosphotransferase (EC 2.7.1.33), encoded by 1423725_._3_._peg_._1861 or 1423725_._3_._peg_._1861.
- CTP + L-Cysteine + 4-phosphopantothenate -> PPi + CMP + 2 H+ + (R)-4'-Phosphopantothenoyl-L-cysteine in the cytosol. (R)-4'-Phosphopantothenate:L-cysteine ligase (EC 6.3.2.5), encoded by 1423725_._3_._peg_._900.
- ATP + N-Pantothenoylcysteine <-> ADP + H+ + (R)-4'-Phosphopantothenoyl-L-cysteine in the cytosol. ATP:pantothenate 4'-phosphotransferase (EC 2.7.1.33), encoded by 1423725_._3_._peg_._1861.
- H+ + (R)-4'-Phosphopantothenoyl-L-cysteine -> CO2 + Phosphopantetheine in the cytosol. N-[(R)-4'-Phosphopantothenoyl]-L-cysteine carboxy-lyase (EC 4.1.1.36), encoded by 1423725_._3_._peg_._900 and 1423725_._3_._peg_._900.
- ATP + Phosphopantetheine <-> PPi + Dephospho-CoA in the cytosol. ATP:pantetheine-4'-phosphate adenylyltransferase (EC 2.7.7.3), encoded by 1423725_._3_._peg_._822.
- ATP + Dephospho-CoA -> ADP + CoA + H+ in the cytosol. ATP:dephospho-CoA 3'-phosphotransferase (EC 2.7.1.24), encoded by 1423725_._3_._peg_._951.
- ATP + Pantetheine <-> ADP + H+ + Phosphopantetheine in the cytosol. ATP:pantothenate 4'-phosphotransferase (EC 2.7.1.33, 2.7.1.34), encoded by 1423725_._3_._peg_._1861.
- ATP + L-Cysteine + 4-phosphopantothenate -> PPi + AMP + 2 H+ + (R)-4'-Phosphopantothenoyl-L-cysteine in the cytosol. (R)-4'-Phosphopantothenate:L-cysteine ligase (EC 6.3.2.5, 6.3.2.51), encoded by 1423725_._3_._peg_._900.
- NADP + Pantoate <-> NADPH + H+ + 2-Dehydropantoate in the cytosol. (R)-Pantoate:NADP+ 2-oxidoreductase (EC 1.1.1.169), encoded by (1423725_._3_._peg_._1941 or 1423725_._3_._peg_._1942) or (1423725_._3_._peg_._1941 or 1423725_._3_._peg_._1942).
- H2O + 3-Methyl-2-oxobutanoate + 5-10-Methylenetetrahydrofolate <-> Tetrahydrofolate + 2-Dehydropantoate in the cytosol. 5,10-Methylenetetrahydrofolate:3-methyl-2-oxobutanoate hydroxymethyltransferase (EC 2.1.2.11), encoded by 1423725_._3_._peg_._981.
- NADPH + H+ + ALCTT -> NADP + 2,3-Dihydroxy-isovalerate in the cytosol. 2,3-Dihydroxy-3-methylbutanoate:NADP+ oxidoreductase (isomerizing) (EC 1.1.1.86), no gene assigned.
- 2,3-Dihydroxy-isovalerate -> H2O + 3-Methyl-2-oxobutanoate in the cytosol. 2,3-Dihydroxy-3-methylbutanoate hydro-lyase (EC 4.2.1.9), encoded by 1423725_._3_._peg_._1964.

Subsystem: Pantothenate and CoA biosynthesis